One subsystem of AGORA2 Helicobacter pylori CPY1124, a genome-scale metabolic model of Helicobacter pylori CPY1124, version 2.01: 8 reactions and 5 genes.
Reactions are grouped by the subsystem they have in other AGORA2 strains.

reaction | equation | compartment | EC | gene rule | PMID
(5-Glutamyl)-peptide:amino-acid 5-glutamyltransferase | L-3-Cyanoalanine + L-glutamate + H+ <-> gamma-Glutamyl-beta-cyanoalanine + H2O | cytoplasm | 2.3.2.2 | AYS42_RS06300 | -
(5-Glutamyl)-peptide:amino-acid 5-glutamyltransferase | L-3-Cyanoalanine + L-glutamate + 2 H+ -> gamma-Glutamyl-3-aminopropiononitrile + CO2 + H2O | cytoplasm | 2.3.2.2 | AYS42_RS06300 | -
Alanyl Aminopeptidase (Cys-Gly) | L-cysteinylglycine + H2O -> L-cysteine + Glycine | cytoplasm | 3.4.11.1, 3.4.11.2, 3.4.11.23, 3.4.13.-, 3.4.13.18 | AYS42_RS00900 or AYS42_RS03305 | -
Gamma-Glutamylcysteine Synthetase | ATP + L-cysteine + L-glutamate -> ADP + gamma-L-Glutamyl-L-cysteine + H+ + phosphate | cytoplasm | 6.3.2.2 | - | -
Glutathione Synthetase | ATP + gamma-L-Glutamyl-L-cysteine + Glycine -> ADP + Reduced glutathione + H+ + phosphate | cytoplasm | 6.3.2.3 | - | -
Glutathione:poly(4-glutamyl-cysteinyl)glycine 4-glutamylcysteinyltransferase | (gamma-Glutamylcysteine)n-glycine + Reduced glutathione <-> [Glu(-Cys)]n+1-Gly + Glycine | cytoplasm | - | WP_001254513.1 | -
Gamma-glutamyltransferase | L-cysteinylglycine + L-glutamate -> Reduced glutathione + H2O | cytoplasm | 2.3.2.2 | AYS42_RS06300 | -
trypanothione:hydroperoxide oxidoreductase | N1,N8-Bis(glutathionyl)spermidine + Hydroperoxide <-> H2O + ROH + Trypanothione disulfide | cytoplasm | - | WP_000412979.1 | -

Genes: AYS42_RS06300, AYS42_RS00900, AYS42_RS03305, WP_001254513.1, WP_000412979.1

Subsystem: Glutathione metabolism